A KEGG organism pathway
Organism: Pimelobacter simplex (Prokaryotes > Bacteria > Actinomycetota > Pimelobacter) (part 5 of 7)
The steps and any description are KEGG's general ones. This genome's genes are matched to them by orthology.

Further reactions
Indoleglycerol phosphate <=> Indole. Indoleglycerol phosphate <=> Indole + D-Glyceraldehyde 3-phosphate (R02340, EC 4.2.1.20). Catalysed by tryptophan synthase alpha chain: KR76_11550; tryptophan synthase beta chain: KR76_11545; tryptophan synthase beta chain: KR76_06095.
D-Glucose 1-phosphate <=> UDP-glucose. UTP + D-Glucose 1-phosphate <=> Diphosphate + UDP-glucose (R00289, EC 2.7.7.9). Catalysed by UTP--glucose-1-phosphate uridylyltransferase: KR76_05055.
10-Formyltetrahydrofolate <=> 5,10-Methenyltetrahydrofolate. 5,10-Methenyltetrahydrofolate + H2O <=> 10-Formyltetrahydrofolate + H+ (R01655, EC 3.5.4.9). Catalysed by methylenetetrahydrofolate dehydrogenase (NADP+) / methenyltetrahydrofolate cyclohydrolase: KR76_07010.
5,10-Methenyltetrahydrofolate <=> 5,10-Methylenetetrahydrofolate. 5,10-Methylenetetrahydrofolate + NADP+ <=> 5,10-Methenyltetrahydrofolate + NADPH (R01220, EC 1.5.1.5). Catalysed by methylenetetrahydrofolate dehydrogenase (NADP+) / methenyltetrahydrofolate cyclohydrolase: KR76_07010.
5,10-Methylenetetrahydrofolate <=> 5-Methyltetrahydrofolate. 5-Methyltetrahydrofolate + NAD+ <=> 5,10-Methylenetetrahydrofolate + NADH + H+ (R07168, EC 1.5.1.54). Catalysed by methylenetetrahydrofolate reductase (NADH): KR76_11255.
2-Oxo-3-hydroxy-4-phosphobutanoate <=> O-Phospho-4-hydroxy-L-threonine. O-Phospho-4-hydroxy-L-threonine + 2-Oxoglutarate <=> 2-Oxo-3-hydroxy-4-phosphobutanoate + L-Glutamate (R05085, EC 2.6.1.52). Catalysed by phosphoserine aminotransferase: KR76_04670.
L-Lysine <=> Cadaverine. L-Lysine <=> Cadaverine + CO2 (R00462, EC 4.1.1.18). Catalysed by lysine decarboxylase: KR76_01460.
Thiamin monophosphate <=> Thiamine. Thiamin monophosphate + H2O <=> Thiamine + Orthophosphate (R02135, EC 3.1.3.1, 3.1.3.100). Catalysed by alkaline phosphatase: KR76_20885; ribosome biogenesis GTPase / thiamine phosphate phosphatase: KR76_10060.
2-trans,6-trans-Farnesal <=> Farnesoic acid. 2-trans,6-trans-Farnesal + NAD+ + H2O <=> Farnesoic acid + NADH + H+ (R08146, EC 1.2.1.3). Catalysed by aldehyde dehydrogenase (NAD+): KR76_04960, KR76_06790, KR76_20520, KR76_24860.
3-Ureidopropionate <=> beta-Alanine. 3-Ureidopropionate + H2O <=> beta-Alanine + CO2 + Ammonia (R00905, EC 3.5.1.6). Catalysed by beta-ureidopropionase / N-carbamoyl-L-amino-acid hydrolase: KR76_15470.
(R)-3-Ureidoisobutyrate <=> (R)-3-Amino-2-methylpropanoate. (R)-3-Ureidoisobutyrate + H2O <=> (R)-3-Amino-2-methylpropanoate + CO2 + Ammonia (R04666, EC 3.5.1.6). Catalysed by beta-ureidopropionase / N-carbamoyl-L-amino-acid hydrolase: KR76_15470.
L-Histidine <=> Urocanate. L-Histidine <=> Urocanate + Ammonia (R01168, EC 4.3.1.3). Catalysed by histidine ammonia-lyase: KR76_15480.
4-Imidazolone-5-propanoate <=> N-Formimino-L-glutamate. 4-Imidazolone-5-propanoate + H2O <=> N-Formimino-L-glutamate (R02288, EC 3.5.2.7). Catalysed by imidazolonepropionase: KR76_15460.
Maleic acid <=> Fumarate (R01087, EC 5.2.1.1). Catalysed by maleate isomerase: KR76_02240.
Amylose <=> Starch (R02110, EC 2.4.1.18). Catalysed by 1,4-alpha-glucan branching enzyme: KR76_17925.
Starch <=> Maltodextrin. Starch + n H2O <=> (n+1) Maltodextrin (R11261, EC 3.2.1.68). Catalysed by isoamylase: KR76_17865.
L-Threonine <=> 2-Oxobutanoate. L-Threonine <=> 2-Oxobutanoate + Ammonia (R00996, EC 4.3.1.19). Catalysed by threonine dehydratase: KR76_23620.
S-Adenosyl-L-homocysteine <=> S-Ribosyl-L-homocysteine. S-Adenosyl-L-homocysteine + H2O <=> S-Ribosyl-L-homocysteine + Adenine (R00194, EC 3.2.2.9). Catalysed by adenosylhomocysteine nucleosidase: KR76_13050.
6-Amino-6-deoxyfutalosine <=> Futalosine. 6-Amino-6-deoxyfutalosine + H2O <=> Futalosine + Ammonia (R10695, EC 3.5.4.40). Catalysed by aminodeoxyfutalosine deaminase: KR76_08375.
Ammonia <=> L-Glutamine. ATP + L-Glutamate + Ammonia <=> ADP + Orthophosphate + L-Glutamine (R00253, EC 6.3.1.2). Catalysed by glutamine synthetase: KR76_00715, KR76_15735, KR76_15740, KR76_16435.
Very-long-chain acyl-CoA <=> Very-long-chain alpha-carboxyacyl-CoA. ATP + Very-long-chain acyl-CoA + HCO3- <=> ADP + Orthophosphate + Very-long-chain alpha-carboxyacyl-CoA (R13256, EC 6.4.1.-). Catalysed by propionyl-CoA/long-chain acyl-CoA carboxylase carboxyl transferase subunit: KR76_19995; acyl-CoA carboxylase epsilon subunit: KR76_20000.
(2R)-3-Sulfolactate <=> 3-Sulfopyruvate. (2R)-3-Sulfolactate + NAD+ <=> 3-Sulfopyruvate + NADH + H+ (R07136, EC 1.1.1.37). Catalysed by malate dehydrogenase: KR76_07020.
Propanoyl-CoA <=> Propenoyl-CoA. Propanoyl-CoA + Oxygen <=> Propenoyl-CoA + Hydrogen peroxide (R12356, EC 1.3.3.6). Catalysed by acyl-CoA oxidase: KR76_03245.
3-Oxopropanoate <=> Acetyl-CoA. 3-Oxopropanoate + CoA + NAD+ <=> Acetyl-CoA + CO2 + NADH + H+ (R00705, EC 1.2.1.18, 1.2.1.27). Catalysed by malonate-semialdehyde dehydrogenase (acetylating) / methylmalonate-semialdehyde dehydrogenase: KR76_16095.
3-Oxopropanoate <=> Acetyl-CoA. 3-Oxopropanoate + CoA + NADP+ <=> Acetyl-CoA + CO2 + NADPH + H+ (R00706, EC 1.2.1.18). Catalysed by malonate-semialdehyde dehydrogenase (acetylating) / methylmalonate-semialdehyde dehydrogenase: KR76_16095.
p-Cumate <=> cis-2,3-Dihydroxy-2,3-dihydro-p-cumate. p-Cumate + Oxygen + NADH + H+ <=> cis-2,3-Dihydroxy-2,3-dihydro-p-cumate + NAD+ (R05247, EC 1.14.12.25). Catalysed by p-cumate 2,3-dioxygenase subunit alpha: KR76_24915; p-cumate 2,3-dioxygenase subunit beta: KR76_24910.
2-Hydroxycyclohexane-1-carbonyl-CoA <=> 2-Oxocyclohexane-1-carbonyl-CoA. 2-Hydroxycyclohexane-1-carbonyl-CoA + NAD+ <=> 2-Oxocyclohexane-1-carbonyl-CoA + NADH + H+ (R05582, EC 1.1.1.-). Catalysed by 2-hydroxycyclohexanecarboxyl-CoA dehydrogenase: KR76_27040.
2-Oxocyclohexane-1-carbonyl-CoA <=> Pimeloyl-CoA. 2-Oxocyclohexane-1-carbonyl-CoA + H2O <=> Pimeloyl-CoA (R05592, EC 3.1.2.-). Catalysed by 2-ketocyclohexanecarboxyl-CoA hydrolase: KR76_22265.
(Z)-3-Ureidoacrylate peracid <=> (Z)-3-Peroxyaminoacrylate. (Z)-3-Ureidoacrylate peracid + H2O <=> (Z)-3-Peroxyaminoacrylate + Carbamate (R09947, EC 3.5.1.110). Catalysed by ureidoacrylate peracid hydrolase: KR76_24890.
L-Serine <=> Pyruvate. L-Serine <=> Pyruvate + Ammonia (R00220, EC 4.3.1.17, 4.3.1.19). Catalysed by L-serine dehydratase: KR76_16315; threonine dehydratase: KR76_23620.
3-Aminopropanal <=> beta-Alanine. 3-Aminopropanal + NAD+ + H2O <=> beta-Alanine + NADH + H+ (R00904, EC 1.2.1.3). Catalysed by aldehyde dehydrogenase (NAD+): KR76_04960, KR76_06790, KR76_20520, KR76_24860.
8-Amino-7-(carboxyamino)nonanoate <=> Dethiobiotin. 8-Amino-7-(carboxyamino)nonanoate + ATP <=> Dethiobiotin + ADP + Orthophosphate (R12934, EC 6.3.3.3). Catalysed by dethiobiotin synthetase: KR76_18700.
L-Histidine <=> Hercynine. L-Histidine + 3 S-Adenosyl-L-methionine + H+ <=> Hercynine + 3 S-Adenosyl-L-homocysteine (R01169, EC 2.1.1.44). Catalysed by L-histidine Nalpha-methyltransferase: KR76_00175.
UDP-2-acetamido-3-amino-2,3-dideoxy-alpha-D-glucuronate <=> UDP-2,3-diacetamido-2,3-dideoxy-alpha-D-glucuronate. Acetyl-CoA + UDP-2-acetamido-3-amino-2,3-dideoxy-alpha-D-glucuronate <=> CoA + UDP-2,3-diacetamido-2,3-dideoxy-alpha-D-glucuronate (R10100, EC 2.3.1.201). Catalysed by UDP-2-acetamido-3-amino-2,3-dideoxy-glucuronate N-acetyltransferase: KR76_03375.
Decaprenol phosphate + UDP-N-acetyl-D-glucosamine <=> GlcNAc-pyrophosphoryldecaprenol. UDP-N-acetyl-D-glucosamine + Decaprenol phosphate <=> UMP + GlcNAc-pyrophosphoryldecaprenol (R12075, EC 2.7.8.35). Catalysed by UDP-GlcNAc:undecaprenyl-phosphate/decaprenyl-phosphate GlcNAc-1-phosphate transferase: KR76_10445.
Glycolipid 4 <=> Glycolipid 5. UDP-alpha-D-galactofuranose + Glycolipid 4 <=> UDP + Glycolipid 5 (R12080, EC 2.4.1.288). Catalysed by galactofuranosylgalactofuranosylrhamnosyl-N-acetylglucosaminyl-diphospho-decaprenol beta-1,5/1,6-galactofuranosyltransferase: KR76_19845.
Agmatine <=> Putrescine. Agmatine + H2O <=> Putrescine + Urea (R01157, EC 3.5.3.11). Catalysed by agmatinase: KR76_13730.
N4-Acetylaminobutanal <=> 4-Acetamidobutanoate. N4-Acetylaminobutanal + NAD+ + H2O <=> 4-Acetamidobutanoate + NADH + H+ (R05050, EC 1.2.1.3). Catalysed by aldehyde dehydrogenase (NAD+): KR76_04960, KR76_06790, KR76_20520, KR76_24860.
(R)-2-Methylmalate <=> 2-Methylmaleate. (R)-2-Methylmalate <=> 2-Methylmaleate + H2O (R03896, EC 4.2.1.35). Catalysed by 3-isopropylmalate/(R)-2-methylmalate dehydratase small subunit: KR76_18450.
2-Methylmaleate <=> D-erythro-3-Methylmalate. 2-Methylmaleate + H2O <=> D-erythro-3-Methylmalate (R03898, EC 4.2.1.35). Catalysed by 3-isopropylmalate/(R)-2-methylmalate dehydratase small subunit: KR76_18450.
D-erythro-3-Methylmalate <=> 2-Oxobutanoate. 2-Oxobutanoate + CO2 + NADH + H+ <=> D-erythro-3-Methylmalate + NAD+ (R00994, EC 1.1.1.85). Catalysed by 3-isopropylmalate dehydrogenase: KR76_19035.
1,2-Diacyl-sn-glycerol <=> Triacylglycerol. Triacylglycerol + CoA <=> 1,2-Diacyl-sn-glycerol + Acyl-CoA (R02251, EC 2.3.1.20). Catalysed by wax synthase / diacylglycerol O-acyltransferase: KR76_06010, KR76_10035, KR76_12315.
2,5-Dioxopentanoate <=> 2-Oxoglutarate. 2,5-Dioxopentanoate + NADP+ + H2O <=> 2-Oxoglutarate + NADPH + H+ (R00264, EC 1.2.1.26, 1.2.1.3). Catalysed by aldehyde dehydrogenase (NAD+): KR76_04960, KR76_06790, KR76_20520, KR76_24860; 2,5-dioxopentanoate dehydrogenase: KR76_03115.
Prephenate <=> 3-(4-Hydroxyphenyl)pyruvate. Prephenate + NAD+ <=> 3-(4-Hydroxyphenyl)pyruvate + CO2 + NADH + H+ (R01728, EC 1.3.1.12). Catalysed by prephenate dehydrogenase: KR76_12645.
1-Acylglycerol <=> Glycerol. 1-Acylglycerol + H2O <=> Glycerol + Fatty acid (R01351, EC 3.1.1.23). Catalysed by acylglycerol lipase: KR76_15790.
Benzyl alcohol <=> Benzaldehyde. Benzyl alcohol + NAD+ <=> Benzaldehyde + NADH + H+ (R01763, EC 1.1.1.90). Catalysed by aryl-alcohol dehydrogenase: KR76_10885.
Phosphatidate <=> CDP-diacylglycerol. CTP + Phosphatidate <=> Diphosphate + CDP-diacylglycerol (R01799, EC 2.7.7.41). Catalysed by phosphatidate cytidylyltransferase: KR76_18145.
L-Arogenate <=> L-Phenylalanine. L-Arogenate <=> L-Phenylalanine + H2O + CO2 (R00691, EC 4.2.1.51). Catalysed by prephenate dehydratase: KR76_25885.
L-Glutamate 5-semialdehyde <=> L-Glutamate. L-Glutamate 5-semialdehyde + NADP+ + H2O <=> L-Glutamate + NADPH + H+ (R13148, EC 1.2.1.88). Catalysed by 1-pyrroline-5-carboxylate dehydrogenase: KR76_09580.
O-Acetyl-L-serine + Hydrogen sulfide <=> L-Cysteine. O-Acetyl-L-serine + Hydrogen sulfide <=> L-Cysteine + Acetate (R00897, EC 2.5.1.47). Catalysed by cysteine synthase: KR76_25260.
N-Acylsphingosine <=> Glucosylceramide. UDP-glucose + N-Acylsphingosine <=> UDP + Glucosylceramide (R01497, EC 2.4.1.80). Catalysed by ceramide glucosyltransferase: KR76_04775.
Sphingosine 1-phosphate <=> Ethanolamine phosphate. Sphingosine 1-phosphate <=> Ethanolamine phosphate + Hexadecenal (R06516, EC 4.1.2.27). Catalysed by sphinganine-1-phosphate aldolase: KR76_21575.
Betaine aldehyde <=> Betaine. Betaine aldehyde + NAD+ + H2O <=> Betaine + NADH + 2 H+ (R02565, EC 1.2.1.8). Catalysed by betaine-aldehyde dehydrogenase: KR76_16075.
Betaine aldehyde <=> Betaine. Betaine aldehyde + NADP+ + H2O <=> Betaine + NADPH + 2 H+ (R02566, EC 1.2.1.8). Catalysed by betaine-aldehyde dehydrogenase: KR76_16075.
Starch <=> D-Glucose 1-phosphate. Starch + Orthophosphate <=> Amylose + D-Glucose 1-phosphate (R02111, EC 2.4.1.1). Catalysed by glycogen phosphorylase: KR76_17885.
D-Arginine <=> 5-Guanidino-2-oxopentanoate. D-Arginine + Acceptor + H2O <=> 5-Guanidino-2-oxopentanoate + Ammonia + Reduced acceptor (R11018, EC 1.4.99.6). Catalysed by D-arginine dehydrogenase: KR76_17635.
UDP-N-acetyl-alpha-D-glucosamine <=> UDP-N-acetyl-D-mannosamine (R00420, EC 5.1.3.14). Catalysed by UDP-N-acetylglucosamine 2-epimerase (non-hydrolysing): KR76_03345.
UDP-alpha-D-galactose <=> UDP-alpha-D-galactofuranose (R00505, EC 5.4.99.9). Catalysed by UDP-galactopyranose mutase: KR76_19850.
Hexadecanoic acid <=> Palmitoyl-CoA. ATP + Hexadecanoic acid + CoA <=> AMP + Palmitoyl-CoA + Diphosphate (R01280, EC 6.2.1.3). Catalysed by long-chain-fatty-acid---CoA ligase: KR76_00905, KR76_03625, KR76_05675, KR76_09810, KR76_11075, KR76_11785, KR76_17545, KR76_23425.
Ubiquinone + NADH + H+ => Ubiquinol + NAD+. Ubiquinone + NADH + H+ + 4 H+ <=> Ubiquinol + NAD+ + 4 H+ (R11945, EC 7.1.1.2). Catalysed by NADH-quinone oxidoreductase subunit A: KR76_03800; NADH-quinone oxidoreductase subunit B: KR76_03805; NADH-quinone oxidoreductase subunit C: KR76_03810; NADH-quinone oxidoreductase subunit D: KR76_03815; NADH-quinone oxidoreductase subunit E: KR76_03820; NADH-quinone oxidoreductase subunit F: KR76_03825; NADH-quinone oxidoreductase subunit G: KR76_03830; NADH-quinone oxidoreductase subunit H: KR76_03835; NADH-quinone oxidoreductase subunit I: KR76_03840; NADH-quinone oxidoreductase subunit J: KR76_03845; NADH-quinone oxidoreductase subunit K: KR76_03850; NADH-quinone oxidoreductase subunit L: KR76_03855; NADH-quinone oxidoreductase subunit M: KR76_03860; NADH-quinone oxidoreductase subunit N: KR76_03865.
D-Ribose 5-phosphate <=> 5-Phospho-alpha-D-ribose 1-diphosphate. ATP + D-Ribose 5-phosphate <=> AMP + 5-Phospho-alpha-D-ribose 1-diphosphate (R01049, EC 2.7.6.1). Catalysed by ribose-phosphate pyrophosphokinase: KR76_21870.
D-Ribose 5-phosphate + D-Glyceraldehyde 3-phosphate + L-Glutamine <=> Pyridoxal phosphate. D-Ribose 5-phosphate + D-Glyceraldehyde 3-phosphate + L-Glutamine <=> Pyridoxal phosphate + L-Glutamate + 3 H2O + Orthophosphate (R10089, EC 4.3.3.6). Catalysed by pyridoxal 5'-phosphate synthase pdxS subunit: KR76_14895; pyridoxal 5'-phosphate synthase pdxT subunit: KR76_14865.
2-Oxoadipate <=> Glutaryl-CoA. 2-Oxoadipate + CoA + NAD+ <=> Glutaryl-CoA + CO2 + NADH + H+ (R01933, EC 1.2.1.-). Catalysed by dihydrolipoyl dehydrogenase: KR76_20325.
Cadaverine <=> N-Hydroxycadaverine. Cadaverine + FADH2 + Oxygen <=> N-Hydroxycadaverine + FAD + H2O (R13598, EC 1.14.13.-). Catalysed by putrescine/cadaverine/1,3-diaminopropane N-hydroxylase: KR76_01465.
Malonyl-[acyl-carrier protein] + Hexadecanoyl-[acp] <=> 3-Oxostearoyl-[acp]. Hexadecanoyl-[acp] + Malonyl-[acyl-carrier protein] <=> 3-Oxostearoyl-[acp] + Acyl-carrier protein + CO2 (R07762, EC 2.3.1.179). Catalysed by 3-oxoacyl-[acyl-carrier-protein] synthase II: KR76_18740.
3-Oxostearoyl-[acp] <=> (3R)-3-Hydroxyoctadecanoyl-[acyl-carrier protein]. 3-Oxostearoyl-[acp] + NADPH + H+ <=> (3R)-3-Hydroxyoctadecanoyl-[acyl-carrier protein] + NADP+ (R07763, EC 1.1.1.100). Catalysed by 3-oxoacyl-[acyl-carrier protein] reductase: KR76_03875, KR76_08005.
Octanoic acid <=> [Lipoyl-carrier protein E2]-N6-octanoyl-L-lysine. ATP + Octanoic acid + Lipoyl-carrier protein E2 <=> [Lipoyl-carrier protein E2]-N6-octanoyl-L-lysine + AMP + Diphosphate (R12429, EC 6.3.1.20). Catalysed by lipoate---protein ligase: KR76_02850.
Retinol <=> Retinal. Retinol + NAD+ <=> Retinal + NADH + H+ (R02124, EC 1.1.1.1). Catalysed by alcohol dehydrogenase, propanol-preferring: KR76_02215, KR76_22225.
CoA <=> Acyl-carrier protein. CoA + Apo-[acyl-carrier protein] <=> Adenosine 3',5'-bisphosphate + Acyl-carrier protein (R01625, EC 2.7.8.7, 2.7.8.-). Catalysed by holo-[acyl-carrier protein] synthase: KR76_06640; 4'-phosphopantetheinyl transferase: KR76_04980.
Acetoacetyl-CoA <=> Acetoacetate. Succinyl-CoA + Acetoacetate <=> Succinate + Acetoacetyl-CoA (R00410, EC 2.8.3.5). Catalysed by 3-oxoacid CoA-transferase subunit A: KR76_27305; 3-oxoacid CoA-transferase subunit B: KR76_27300.
Acetoacetyl-CoA <=> Acetoacetate. ATP + Acetoacetate + CoA <=> AMP + Diphosphate + Acetoacetyl-CoA (R01357, EC 6.2.1.16). Catalysed by acetoacetyl-CoA synthetase: KR76_07675.
(S)-3-Hydroxybutanoyl-CoA <=> (R)-3-Hydroxybutanoyl-CoA (R03276, EC 5.1.2.3). Catalysed by 3-hydroxyacyl-CoA dehydrogenase / enoyl-CoA hydratase / 3-hydroxybutyryl-CoA epimerase: KR76_00685.
Butanoyl-CoA <=> Crotonoyl-CoA. Butanoyl-CoA + NADP+ <=> Crotonoyl-CoA + NADPH + H+ (R09738, EC 1.3.1.86). Catalysed by crotonyl-CoA reductase: KR76_10630.
3-Oxopropanoate <=> beta-Alanine. beta-Alanine + 2-Oxoglutarate <=> 3-Oxopropanoate + L-Glutamate (R00908, EC 2.6.1.19, 2.6.1.55). Catalysed by 4-aminobutyrate aminotransferase / (S)-3-amino-2-methylpropionate transaminase / 5-aminovalerate transaminase: KR76_11770; taurine---2-oxoglutarate transaminase: KR76_16090.
Propanoyl-CoA <=> 2-Methylacetoacetyl-CoA. Propanoyl-CoA + Acetyl-CoA <=> CoA + 2-Methylacetoacetyl-CoA (R00927, EC 2.3.1.16). Catalysed by acetyl-CoA acyltransferase: KR76_09470, KR76_14430.
Propanoyl-CoA <=> Enzyme N6-(S-propyldihydrolipoyl)lysine. Propanoyl-CoA + Enzyme N6-(dihydrolipoyl)lysine <=> CoA + Enzyme N6-(S-propyldihydrolipoyl)lysine (R10998, EC 2.3.1.168). Catalysed by 2-oxoisovalerate dehydrogenase E2 component (dihydrolipoyl transacylase): KR76_24270.
Fumarate <=> L-Aspartate. L-Aspartate <=> Fumarate + Ammonia (R00490, EC 4.3.1.1). Catalysed by aspartate ammonia-lyase: KR76_15975.
L-Glutamate <=> L-Glutamine. L-Glutamine + H2O <=> L-Glutamate + Ammonia (R00256, EC 3.5.1.2, 6.3.5.5). Catalysed by carbamoyl-phosphate synthase large subunit: KR76_14660; carbamoyl-phosphate synthase small subunit: KR76_14665; phosphoribosylformylglycinamidine synthase subunit PurQ / glutaminase: KR76_23380.
L-Glutamate <=> D-Glutamate (R00260, EC 5.1.1.3). Catalysed by glutamate racemase: KR76_08185.
2-Oxoglutarate <=> L-Glutamate. 2 L-Glutamate + NADP+ <=> L-Glutamine + 2-Oxoglutarate + NADPH + H+ (R00114, EC 1.4.1.13). Catalysed by glutamate synthase (NADPH) large chain: KR76_11565; glutamate synthase (NADPH) small chain: KR76_11570.
L-Glutamate <=> (S)-1-Pyrroline-5-carboxylate. (S)-1-Pyrroline-5-carboxylate + NAD+ + 2 H2O <=> L-Glutamate + NADH + H+ (R00707, EC 1.2.1.88). Catalysed by 1-pyrroline-5-carboxylate dehydrogenase: KR76_09580.
2-Oxoglutarate <=> L-Glutamate. L-Glutamate + NAD+ + H2O <=> 2-Oxoglutarate + Ammonia + NADH + H+ (R00243, EC 1.4.1.2, 1.4.1.3). Catalysed by glutamate dehydrogenase (NAD(P)+): KR76_00775, KR76_11765, KR76_17650; glutamate dehydrogenase: KR76_09145.
L-erythro-4-Hydroxyglutamate <=> L-1-Pyrroline-3-hydroxy-5-carboxylate. L-1-Pyrroline-3-hydroxy-5-carboxylate + NAD+ + 2 H2O <=> L-erythro-4-Hydroxyglutamate + NADH + H+ (R04444, EC 1.2.1.88). Catalysed by 1-pyrroline-5-carboxylate dehydrogenase: KR76_09580.
L-erythro-4-Hydroxyglutamate <=> L-1-Pyrroline-3-hydroxy-5-carboxylate. L-1-Pyrroline-3-hydroxy-5-carboxylate + NADP+ + 2 H2O <=> L-erythro-4-Hydroxyglutamate + NADPH + H+ (R04445, EC 1.2.1.88). Catalysed by 1-pyrroline-5-carboxylate dehydrogenase: KR76_09580.
L-erythro-4-Hydroxyglutamate <=> L-4-Hydroxyglutamate semialdehyde. L-erythro-4-Hydroxyglutamate + NADH + H+ <=> L-4-Hydroxyglutamate semialdehyde + NAD+ + H2O (R05051, EC 1.2.1.88). Catalysed by 1-pyrroline-5-carboxylate dehydrogenase: KR76_09580.
Glyoxylate <=> Glycolate. Glycolate + Acceptor <=> Glyoxylate + Reduced acceptor (R00476, EC 1.1.99.14). Catalysed by glycolate dehydrogenase FAD-linked subunit: KR76_01030, KR76_25555.
Pyridoxine <=> Pyridoxine phosphate. ATP + Pyridoxine <=> ADP + Pyridoxine phosphate (R01909, EC 2.7.1.35). Catalysed by pyridoxine kinase: KR76_21610.
Glycine <=> L-2-Amino-3-oxobutanoic acid. Acetyl-CoA + Glycine <=> CoA + L-2-Amino-3-oxobutanoic acid (R00371, EC 2.3.1.29). Catalysed by glycine C-acetyltransferase: KR76_20810.
Ammonia <=> Carbamoyl phosphate. ATP + Ammonia + HCO3- <=> ADP + Carbamoyl phosphate + H2O (R00150, EC 2.7.2.2). Catalysed by carbamate kinase: KR76_07385.
Carbamoyl phosphate + Oxamate <=> Oxalureate. Carbamoyl phosphate + Oxamate <=> Orthophosphate + Oxalureate (R02937, EC 2.1.3.5). Catalysed by oxamate carbamoyltransferase subunit AllF: KR76_07325.
alpha-Aminopropiononitrile <=> Alanine. alpha-Aminopropiononitrile + 2 H2O <=> Alanine + Ammonia (R03542, EC 3.5.5.1). Catalysed by nitrilase: KR76_04335.
gamma-Amino-gamma-cyanobutanoate <=> Glutamate. gamma-Amino-gamma-cyanobutanoate + 2 H2O <=> Glutamate + Ammonia (R01887, EC 3.5.5.1). Catalysed by nitrilase: KR76_04335.
L-Aspartate <=> D-Aspartate (R00491, EC 5.1.1.13). Catalysed by aspartate racemase: KR76_22135.
Pyruvate <=> (S)-Lactate. (S)-Lactate + 2 Ferricytochrome c <=> Pyruvate + 2 Ferrocytochrome c + 2 H+ (R00196, EC 1.1.2.3). Catalysed by L-lactate dehydrogenase (cytochrome): KR76_00910.
(S)-Lactate <=> Acetate. (S)-Lactate + Oxygen <=> Acetate + CO2 + H2O (R00319, EC 1.13.12.4). Catalysed by lactate 2-monooxygenase: KR76_14650.
Acetate <=> Acetyl-CoA. ATP + Acetate + CoA <=> ADP + Acetyl-CoA + Orthophosphate (R00229, EC 6.2.1.13). Catalysed by acetate---CoA ligase (ADP-forming): KR76_18610.
Acetaldehyde <=> Acetate. Acetaldehyde + NAD+ + H2O <=> Acetate + NADH + H+ (R00710, EC 1.2.1.3). Catalysed by aldehyde dehydrogenase (NAD+): KR76_04960, KR76_06790, KR76_20520, KR76_24860.
Acetaldehyde <=> Acetate. Acetaldehyde + NADP+ + H2O <=> Acetate + NADPH + H+ (R00711, EC 1.2.1.-). Catalysed by aldehyde dehydrogenase: KR76_24715.
D-Alanine <=> D-Alanyl-D-alanine. ATP + 2 D-Alanine <=> ADP + Orthophosphate + D-Alanyl-D-alanine (R01150, EC 6.3.2.4). Catalysed by D-alanine-D-alanine ligase: KR76_18415.
Taurine <=> Sulfoacetaldehyde. Taurine + 2-Oxoglutarate <=> Sulfoacetaldehyde + L-Glutamate (R01684, EC 2.6.1.55). Catalysed by taurine---2-oxoglutarate transaminase: KR76_16090.
Phosphoenolpyruvate <=> Pyruvate. Nucleoside triphosphate + Pyruvate <=> NDP + Phosphoenolpyruvate (R02320, EC 2.7.1.40). Catalysed by pyruvate kinase: KR76_11575.
Phosphoenolpyruvate <=> Enolpyruvoyl-2-diphospho-5'-guanosine. Phosphoenolpyruvate + GTP <=> Enolpyruvoyl-2-diphospho-5'-guanosine + Diphosphate (R12646, EC 2.7.7.105). Catalysed by 2-phospho-L-lactate/phosphoenolpyruvate guanylyltransferase: KR76_18435.
Enolpyruvoyl-2-diphospho-5'-guanosine <=> Dehydro coenzyme F420-0. Enolpyruvoyl-2-diphospho-5'-guanosine + 7,8-Didemethyl-8-hydroxy-5-deazariboflavin <=> GMP + Dehydro coenzyme F420-0 (R12648, EC 2.7.8.28). Catalysed by LPPG:FO 2-phospho-L-lactate transferase: KR76_19800.
Dehydro coenzyme F420-0 <=> Coenzyme F420-0. Coenzyme F420-0 + FMN <=> Dehydro coenzyme F420-0 + Reduced FMN (R12720, EC 1.3.8.17). Catalysed by dehydro coenzyme F420 reductase / coenzyme F420-0:L-glutamate ligase / coenzyme F420-1:gamma-L-glutamate ligase: KR76_19805.
Oxaloacetate <=> L-Aspartate. L-Aspartate + H2O + Oxygen <=> Oxaloacetate + Ammonia + Hydrogen peroxide (R00357, EC 1.4.3.16). Catalysed by L-aspartate oxidase: KR76_03475.
2-Oxoglutarate <=> Succinyl-CoA. 2-Oxoglutarate + CoA + NAD+ <=> Succinyl-CoA + CO2 + NADH + H+ (R08549, EC 1.2.1.105). Catalysed by dihydrolipoyl dehydrogenase: KR76_20325; multifunctional 2-oxoglutarate metabolism enzyme: KR76_10350.
D-Glutamate <=> D-Glutamine. D-Glutamine + H2O <=> D-Glutamate + Ammonia (R01579, EC 3.5.1.2). Catalysed by phosphoribosylformylglycinamidine synthase subunit PurQ / glutaminase: KR76_23380.
Lanosterol <=> 4,4-Dimethyl-5alpha-cholesta-8,14,24-trien-3beta-ol. Lanosterol + 6 Reduced ferredoxin + 6 H+ + 3 Oxygen <=> 4,4-Dimethyl-5alpha-cholesta-8,14,24-trien-3beta-ol + Formate + 6 Oxidized ferredoxin + 4 H2O (R12323, EC 1.14.15.36). Catalysed by sterol 14alpha-demethylase: KR76_04945.
5'-Methylthioadenosine <=> 5'-S-Methyl-5'-thioinosine. 5'-Methylthioadenosine + H2O <=> 5'-S-Methyl-5'-thioinosine + Ammonia (R09660, EC 3.5.4.31). Catalysed by 5-methylthioadenosine/S-adenosylhomocysteine deaminase: KR76_25460.
Succinate semialdehyde <=> 2,4-Dihydroxyhept-2-enedioate. Succinate semialdehyde + Pyruvate <=> 2,4-Dihydroxyhept-2-enedioate (R01647, EC 4.1.2.52). Catalysed by 4-hydroxy-2-oxoheptanedioate aldolase: KR76_24810.
2-Hydroxy-2,4-pentadienoate <=> 2-Hydroxy-6-oxonona-2,4-diene-1,9-dioate. 2-Hydroxy-2,4-pentadienoate + Succinate <=> 2-Hydroxy-6-oxonona-2,4-diene-1,9-dioate + H2O (R02603, EC 3.7.1.14). Catalysed by 2-hydroxy-6-oxonona-2,4-dienedioate hydrolase: KR76_02290.
2-Methylpropanoyl-CoA <=> 2-Methylprop-2-enoyl-CoA. 2-Methylpropanoyl-CoA + Acceptor <=> 2-Methylprop-2-enoyl-CoA + Reduced acceptor (R02661, EC 1.3.8.5, 1.3.8.7). Catalysed by acyl-CoA dehydrogenase: KR76_13030, KR76_17670, KR76_22240; short-chain 2-methylacyl-CoA dehydrogenase: KR76_20105.
2-Methylprop-2-enoyl-CoA <=> (S)-3-Hydroxyisobutyryl-CoA. 2-Methylprop-2-enoyl-CoA + H2O <=> (S)-3-Hydroxyisobutyryl-CoA (R04224, EC 4.2.1.17). Catalysed by enoyl-CoA hydratase: KR76_09330; 3-hydroxyacyl-CoA dehydrogenase / enoyl-CoA hydratase / 3-hydroxybutyryl-CoA epimerase: KR76_00685.
(S)-Methylmalonate semialdehyde <=> Propanoyl-CoA. (S)-Methylmalonate semialdehyde + CoA + NAD+ <=> Propanoyl-CoA + CO2 + NADH + H+ (R00935, EC 1.2.1.27). Catalysed by malonate-semialdehyde dehydrogenase (acetylating) / methylmalonate-semialdehyde dehydrogenase: KR76_16095.
(S)-Methylmalonate semialdehyde <=> Methylmalonate. (S)-Methylmalonate semialdehyde + NAD+ + H2O <=> Methylmalonate + NADH + H+ (R03869, EC 1.2.1.3). Catalysed by aldehyde dehydrogenase (NAD+): KR76_04960, KR76_06790, KR76_20520, KR76_24860.
(S)-Methylmalonate semialdehyde <=> L-3-Aminoisobutanoate. L-3-Aminoisobutanoate + 2-Oxoglutarate <=> (S)-Methylmalonate semialdehyde + L-Glutamate (R04188, EC 2.6.1.22). Catalysed by 4-aminobutyrate aminotransferase / (S)-3-amino-2-methylpropionate transaminase / 5-aminovalerate transaminase: KR76_11770.
2-Methylpropanoyl-CoA <=> [Dihydrolipoyllysine-residue (2-methylpropanoyl)transferase] S-(2-methylpropanoyl)dihydrolipoyllysine. 2-Methylpropanoyl-CoA + Enzyme N6-(dihydrolipoyl)lysine <=> CoA + [Dihydrolipoyllysine-residue (2-methylpropanoyl)transferase] S-(2-methylpropanoyl)dihydrolipoyllysine (R02662, EC 2.3.1.168). Catalysed by 2-oxoisovalerate dehydrogenase E2 component (dihydrolipoyl transacylase): KR76_24270.
D-Phenylalanine <=> Phenylpyruvate. D-Phenylalanine + H2O + Quinone <=> Phenylpyruvate + Ammonia + Hydroquinone (R01374, EC 1.4.5.1). Catalysed by D-amino-acid dehydrogenase: KR76_20960.
Phenylpyruvate <=> 2-Hydroxyphenylacetate. Phenylpyruvate + Oxygen <=> 2-Hydroxyphenylacetate + CO2 (R01372, EC 1.13.11.27). Catalysed by 4-hydroxyphenylpyruvate dioxygenase: KR76_25000.
2-Phenylacetamide <=> Phenylacetic acid. 2-Phenylacetamide + H2O <=> Phenylacetic acid + Ammonia (R02540, EC 3.5.1.4). Catalysed by amidase: KR76_04415, KR76_07365, KR76_16340.
Benzene-1,2,4-triol <=> 2-Maleylacetate. Benzene-1,2,4-triol + Oxygen <=> 2-Maleylacetate (R03891, EC 1.13.11.37). Catalysed by hydroxyquinol 1,2-dioxygenase: KR76_25510.
Benzene-1,2,4-triol <=> 3-Hydroxy-cis,cis-muconate. Benzene-1,2,4-triol + Oxygen <=> 3-Hydroxy-cis,cis-muconate (R04061, EC 1.13.11.37). Catalysed by hydroxyquinol 1,2-dioxygenase: KR76_25510.
Maleylpyruvate <=> 3-Fumarylpyruvate (R03868, EC 5.2.1.4). Catalysed by maleylpyruvate isomerase: KR76_14125.
3-Fumarylpyruvate <=> Fumarate + Pyruvate. 3-Fumarylpyruvate + H2O <=> Fumarate + Pyruvate (R01085, EC 3.7.1.5). Catalysed by acylpyruvate hydrolase: KR76_15905.
L-Phenylalanine <=> 2-Phenylacetamide. L-Phenylalanine + Oxygen <=> 2-Phenylacetamide + CO2 (R00698, EC 1.11.1.21). Catalysed by catalase-peroxidase: KR76_17755.
L-Phenylalanine <=> L-Tyrosine. Tetrahydrobiopterin + L-Phenylalanine + Oxygen <=> Dihydrobiopterin + L-Tyrosine + H2O (R01795, EC 1.14.16.1). Catalysed by phenylalanine-4-hydroxylase: KR76_09690.
4-Hydroxyphenylacetate <=> 3,4-Dihydroxyphenylacetate. 4-Hydroxyphenylacetate + Oxygen + NADH + H+ <=> 3,4-Dihydroxyphenylacetate + NAD+ + H2O (R02698, EC 1.14.14.9). Catalysed by 4-hydroxyphenylacetate 3-monooxygenase: KR76_24440.
Mandelonitrile <=> Prunasin. Prunasin + H2O <=> Mandelonitrile + D-Glucose (R02558, EC 3.2.1.21). Catalysed by beta-glucosidase: KR76_26240.
Prunasin <=> Amygdalin. Prunasin + D-Glucose <=> Amygdalin + H2O (R02985, EC 3.2.1.21). Catalysed by beta-glucosidase: KR76_26240.
Isoquercitrin <=> Rutin. Rutin + H2O <=> Isoquercitrin + beta-L-Rhamnose (R13063, EC 3.2.1.40). Catalysed by alpha-L-rhamnosidase: KR76_00915.
Quercetin <=> Isoquercitrin. Isoquercitrin + H2O <=> Quercetin + beta-D-Glucose (R13065, EC 3.2.1.21). Catalysed by beta-glucosidase: KR76_26240.
4-Coumaryl alcohol <=> p-Hydroxyphenyl lignin (R04007, EC 1.11.1.21). Catalysed by catalase-peroxidase: KR76_17755.
Coniferyl alcohol <=> Guaiacyl lignin (R02596, EC 1.11.1.21). Catalysed by catalase-peroxidase: KR76_17755.
Sinapyl alcohol <=> Syringyl lignin (R03919, EC 1.11.1.21). Catalysed by catalase-peroxidase: KR76_17755.
Itaconate <=> Itaconyl-CoA. ATP + Itaconate + CoA <=> ADP + Orthophosphate + Itaconyl-CoA (R02404, EC 6.2.1.5). Catalysed by succinyl-CoA synthetase alpha subunit: KR76_06970; succinyl-CoA synthetase beta subunit: KR76_06965.
D-Fructose 6-phosphate <=> D-Fructose 1,6-bisphosphate. Diphosphate + D-Fructose 6-phosphate <=> Orthophosphate + D-Fructose 1,6-bisphosphate (R00764, EC 2.7.1.90). Catalysed by ATP-dependent phosphofructokinase / diphosphate-dependent phosphofructokinase: KR76_11175.
D-Ribulose 5-phosphate <=> D-Ribitol 5-phosphate. D-Ribitol 5-phosphate + NADP+ <=> D-Ribulose 5-phosphate + NADPH + H+ (R01525, EC 1.1.1.405). Catalysed by ribitol-5-phosphate 2-dehydrogenase (NADP+) / D-ribitol-5-phosphate cytidylyltransferase: KR76_03415.
GTP <=> Guanosine 3'-diphosphate 5'-triphosphate. ATP + GTP <=> AMP + Guanosine 3'-diphosphate 5'-triphosphate (R00429, EC 2.7.6.5). Catalysed by GTP diphosphokinase / guanosine-3',5'-bis(diphosphate) 3'-diphosphatase: KR76_14820.
Guanosine 3',5'-bis(diphosphate) <=> GDP. Guanosine 3',5'-bis(diphosphate) + H2O <=> GDP + Diphosphate (R00336, EC 3.1.7.2). Catalysed by GTP diphosphokinase / guanosine-3',5'-bis(diphosphate) 3'-diphosphatase: KR76_14820.
GDP <=> GTP. GTP + Pyruvate <=> GDP + Phosphoenolpyruvate (R00430, EC 2.7.1.40). Catalysed by pyruvate kinase: KR76_11575.
Guanine <=> GMP. GMP + Diphosphate <=> Guanine + 5-Phospho-alpha-D-ribose 1-diphosphate (R01229, EC 2.4.2.8). Catalysed by hypoxanthine phosphoribosyltransferase: KR76_03280.
Xanthine <=> Xanthosine 5'-phosphate. Xanthosine 5'-phosphate + Diphosphate <=> Xanthine + 5-Phospho-alpha-D-ribose 1-diphosphate (R02142, EC 2.4.2.8). Catalysed by hypoxanthine phosphoribosyltransferase: KR76_03280.

This pathway is Metabolic pathways - Pimelobacter simplex.
KEGG pathway psim01100
